A KEGG organism pathway
Organism: Wolbachia endosymbiont of Dipetalonema caudispina (Prokaryotes > Bacteria > Alphaproteobacteria > Wolbachia)
Genes are placed on KEGG's reference pathway by orthology. The organism may not use every step.

[Reactions]
* Thiamin diphosphate => Thiamin triphosphate. Thiamin diphosphate + ADP <=> Thiamin triphosphate + AMP (R11319, EC 2.7.4.3). Catalysed by adenylate kinase: GOY14_02335.
* [Enzyme]-cysteine + L-Cysteine => [Enzyme]-S-sulfanylcysteine. [Enzyme]-cysteine + L-Cysteine <=> [Enzyme]-S-sulfanylcysteine + L-Alanine (R07460, EC 2.8.1.7). Catalysed by cysteine desulfurase: GOY14_00930, GOY14_01095.

Name of this pathway: Thiamine metabolism - Wolbachia endosymbiont of Dipetalonema caudispina
KEGG pathway weu00730
Class: Metabolism > Metabolism of cofactors and vitamins
